De Novo Triacylglycerol Biosynthesis TG(i-20:0/16:0/12:0) (PW165507)

Organism: Bos taurus
Category: Metabolic
Propagated by homology from PW040887

Summary:
A triglyceride (TG, triacylglycerol, TAG, or triacylglyceride) is an ester derived from glycerol and three fatty acids. Triglycerides are the main constituents of body fat in humans and other animals, as well as vegetable fat. They are also present in the blood to enable the bidirectional transference of adipose fat and blood glucose from the liver, and are a major component of human skin oils. (Wikipedia) De novo biosynthesis of triglycerides is also known as the phosphatidic acid pathway, and it is mainly associated with the liver and adipose tissue. All membrane-localized enzymes are coloured dark green in the image. First, dihydroxyacetone phosphate (or glycerone phosphate) from glycolysis is used by the cytosolic enzyme glycerol-3-phosphate dehydrogenase [NAD(+)] to synthesize sn-glycerol 3-phosphate. Second, the mitochondrial outer membrane enzyme glycerol-3-phosphate acyltransferase esterifies an acyl-group to the sn-1 position of sn-glycerol 3-phosphate to form 1-acyl-sn-glycerol 3-phosphate (lysophosphatidic acid or LPA). The next three steps are localized to the endoplasmic reticulum membrane. The enzyme 1-acyl-sn-glycerol-3-phosphate acyltransferase converts LPA into phosphatidic acid (1,2-diacyl-sn-glycerol 3-phosphate) by esterifying an acyl-group to the sn-2 position of the glycerol backbone. Next, magnesium-dependent phosphatidate phosphatase catalyzes the conversion of phosphatidic acid into diacylglycerol. Last, the enzyme diacylglycerol O-acyltransferase synthesizes triacylglycerol from diacylglycerol and a fatty acyl-CoA.

Reactions among these elements:
1. PA(i-20:0/16:0) + Water => DG(i-20:0/16:0/0:0) + Phosphate; enzyme: Phosphatidate phosphatase
2. DG(i-20:0/16:0/0:0) + Lauroyl-CoA => TG(i-20:0/16:0/12:0) + Coenzyme A; enzyme: Diacylglycerol O-acyltransferase
3. Dihydroxyacetone phosphate + NADH => Glycerol 3-phosphate + NAD; enzyme: Glycerol-3-phosphate dehydrogenase [NAD(+)], cytoplasmic (GPD1)
4. Isoeicosanoyl-CoA + Glycerol 3-phosphate => Coenzyme A + LysoPA(i-20:0/0:0); enzyme: Glycerol-3-phosphate acyltransferase (GNPAT)

Proteins:
Glycerol-3-phosphate dehydrogenase [NAD(+)], cytoplasmic (GPD1, Q5EA88); Glycerol-3-phosphate dehydrogenase [NAD(+)], cytoplasmic (GPD1, Q2HJE6); Glycerol-3-phosphate acyltransferase; 1-acyl-sn-glycerol-3-phosphate acyltransferase

Genes in the diagram:
GPAM, AGPAT1, LPIN1, DGAT1

Metabolites:
Coenzyme A; DG(i-20:0/16:0/0:0); Dihydroxyacetone phosphate; Glycerol 3-phosphate; Hydrogen Ion; Isoeicosanoyl-CoA; Lauroyl-CoA; LysoPA(i-20:0/0:0); NAD; NADH; PA(i-20:0/16:0); Phosphate; TG(i-20:0/16:0/12:0); Water